De Novo Triacylglycerol Biosynthesis TG(20:5(5Z,8Z,11Z,14Z,17Z)/16:1(9Z)/22:5(7Z,10Z,13Z,16Z,19Z)) (SMP0026036, PW026911)

Organism: Homo sapiens
Category: Metabolic

Reactions:
1. NADH + Dihydroxyacetone phosphate + Hydrogen Ion => NAD + Glycerol 3-phosphate; catalyst: Glycerol-3-phosphate dehydrogenase [NAD(+)], cytoplasmic (GPD1)
2. Eicosapentaenoyl-CoA + Glycerol 3-phosphate => Coenzyme A + LPA(20:5(5Z,8Z,11Z,14Z,17Z)/0:0); catalyst: Glycerol-3-phosphate acyltransferase 1, mitochondrial (GPAM)
3. Palmitoleyl-CoA + LPA(20:5(5Z,8Z,11Z,14Z,17Z)/0:0) => Coenzyme A + PA(20:5(5Z,8Z,11Z,14Z,17Z)/16:1(9Z)); catalyst: 1-acyl-sn-glycerol-3-phosphate acyltransferase alpha (AGPAT1)
4. Water + PA(20:5(5Z,8Z,11Z,14Z,17Z)/16:1(9Z)) => Phosphate + DG(20:5(5Z,8Z,11Z,14Z,17Z)/16:1(9Z)/0:0); catalyst: Phosphatidate phosphatase LPIN1 (LPIN1)
5. Clupanodonoyl-CoA + DG(20:5(5Z,8Z,11Z,14Z,17Z)/16:1(9Z)/0:0) => Coenzyme A + TG(20:5(5Z,8Z,11Z,14Z,17Z)/16:1(9Z)/22:5(7Z,10Z,13Z,16Z,19Z)); catalyst: Diacylglycerol O-acyltransferase 1 (DGAT1)

Linked pathways:
Glycolysis via Dihydroxyacetone phosphate

Proteins:
Glycerol-3-phosphate acyltransferase 1, mitochondrial (GPAM, Q9HCL2); Glycerol-3-phosphate dehydrogenase [NAD(+)], cytoplasmic (GPD1, P21695); 1-acyl-sn-glycerol-3-phosphate acyltransferase alpha (AGPAT1, Q99943); Diacylglycerol O-acyltransferase 1 (DGAT1, O75907); Phosphatidate phosphatase LPIN1 (LPIN1, Q14693)

Metabolites:
Clupanodonoyl-CoA; Coenzyme A; DG(20:5(5Z,8Z,11Z,14Z,17Z)/16:1(9Z)/0:0); Dihydroxyacetone phosphate; Eicosapentaenoyl-CoA; Glycerol 3-phosphate; Hydrogen Ion; LPA(20:5(5Z,8Z,11Z,14Z,17Z)/0:0); NAD; NADH; PA(20:5(5Z,8Z,11Z,14Z,17Z)/16:1(9Z)); Palmitoleyl-CoA; Phosphate; TG(20:5(5Z,8Z,11Z,14Z,17Z)/16:1(9Z)/22:5(7Z,10Z,13Z,16Z,19Z)); Water

Summary:
A triglyceride (TG, triacylglycerol, TAG, or triacylglyceride) is an ester derived from glycerol and three fatty acids. Triglycerides are the main constituents of body fat in humans and other animals, as well as vegetable fat. They are also present in the blood to enable the bidirectional transference of adipose fat and blood glucose from the liver, and are a major component of human skin oils. (Wikipedia) De novo biosynthesis of triglycerides is also known as the phosphatidic acid pathway, and it is mainly associated with the liver and adipose tissue. All membrane-localized enzymes are coloured dark green in the image. First, dihydroxyacetone phosphate (or glycerone phosphate) from glycolysis is used by the cytosolic enzyme glycerol-3-phosphate dehydrogenase [NAD(+)] to synthesize sn-glycerol 3-phosphate. Second, the mitochondrial outer membrane enzyme glycerol-3-phosphate acyltransferase esterifies an acyl-group to the sn-1 position of sn-glycerol 3-phosphate to form 1-acyl-sn-glycerol 3-phosphate (lysophosphatidic acid or LPA). The next three steps are localized to the endoplasmic reticulum membrane. The enzyme 1-acyl-sn-glycerol-3-phosphate acyltransferase converts LPA into phosphatidic acid (1,2-diacyl-sn-glycerol 3-phosphate) by esterifying an acyl-group to the sn-2 position of the glycerol backbone. Next, magnesium-dependent phosphatidate phosphatase catalyzes the conversion of phosphatidic acid into diacylglycerol. Last, the enzyme diacylglycerol O-acyltransferase synthesizes triacylglycerol from diacylglycerol and a fatty acyl-CoA.

References:
PMID 18238778, PMID 21873652, PMID 16214399, PMID 8944226, PMID 24549054, PMID 7772607, PMID 14702039, PMID 17974005